One subsystem of AGORA2 Klebsiella pneumoniae subsp pneumoniae KPNIH23, a genome-scale metabolic model of Klebsiella pneumoniae subsp pneumoniae KPNIH23, version 2.01: 68 reactions and 61 genes.
Reactions are grouped by the subsystem they have in other AGORA2 strains.

1. Atrazine: acetone transferase
   2 Atrazine + O2 <=> 2 Acetone + 2 Deisopropylatrazine  (cytoplasm)
   Genes: WP_004151219.1

2. Deethylatrazine monooxygenase
   2 Deethylatrazine + O2 <=> 2 Acetone + 2 Deisopropyldeethylatrazine  (cytoplasm)
   Genes: WP_004151219.1

3. Deisopropylatrazine monooxygenase
   2 Deisopropylatrazine + O2 <=> 2 Acetaldehyde + 2 Deisopropyldeethylatrazine  (cytoplasm)
   Genes: WP_004151219.1

4. Atrazine: Deethylatrazine methyltransferase
   2 Atrazine + O2 <=> 2 Acetaldehyde + 2 Deethylatrazine  (cytoplasm)
   Genes: WP_004151219.1

5. fluoroacetaldehyde:L-threonine aldehydetransferase
   Fluoroacetaldehyde + L-threonine <=> 4-Fluoro-L-threonine + Acetaldehyde  (cytoplasm)
   Genes: WP_004149616.1

6. alcophosphamide:NAD+ oxidoreductase
   Aldophosphamide + H+ + NADH <=> Alcophosphamide + NAD+  (cytoplasm)
   Genes: WP_004151427.1 or KPNIH23_RS15675 or WP_002901714.1 or KPNIH23_RS19005 or WP_004173351.1 or KPNIH23_RS24660 or WP_004151585.1 or WP_004151164.1 or WP_004173730.1 or WP_002904422.1 or KPNIH23_RS04880 or WP_002886990.1 or KPNIH23_RS25135 or KPNIH23_RS03580 or WP_002901258.1 or KPNIH23_RS25315

7. 2-carboxybenzaldehyde dehydrogenase
   H2O + NAD+ + o-Formylbenzoic acid <=> 2 H+ + NADH + Phthalate  (cytoplasm)
   Genes: WP_002913227.1 or WP_004172715.1 or KPNIH23_RS25660 or WP_002905425.1 or KPNIH23_RS04980

8. 2-Hydroxy-6-oxo-6-(2-carboxyphenyl)-hexa-2,4-dienoate hydrolase
   2-Hydroxy-6-oxo-6-(2-carboxyphenyl)-hexa-2,4-dienoate + H2O <=> H+ + 2-Oxopent-4-enoate + Phthalate  (cytoplasm)
   Genes: KPNIH23_RS26190

9. 2-Hydroxy-6-oxo-(2-aminophenyl)-hexa-2,4-dienoate benzoylhydrolase
   2-Hydroxy-6-oxo-(2-aminophenyl)-hexa-2,4-dienoate + H2O <=> anthranilate + H+ + 2-Oxopent-4-enoate  (cytoplasm)
   Genes: KPNIH23_RS26190

10. 2-Hydroxy-6-oxo-octa-2,4-dienoate acylhydrolase
   2-Hydroxy-6-oxo-octa-2,4-dienoate + H2O <=> H+ + 2-Oxopent-4-enoate + Propionate  (cytoplasm)
   Genes: KPNIH23_RS26190

11. Cyclohexylamine:oxygen oxidoreductase (deaminating)
   Cyclohexylamine + H2O + O2 => Cyclohexanone + Hydrogen peroxide + Ammonium  (cytoplasm)
   Genes: WP_004152217.1 or KPNIH23_RS20795 or WP_002914076.1

12. (1-Hydroxycyclohexan-1-yl)acetyl-CoA cyclohexanone-lyase
   (1-Hydroxycyclohexan-1-yl)acetyl-CoA <=> Acetyl-CoA + Cyclohexanone + H+  (cytoplasm)
   Genes: KPNIH23_RS24725 or WP_004151836.1

13. Cyclohexane Reductase (NADH)
   Cyclohexane + H+ + NADH + O2 => Cyclohexanol + H2O + NAD+  (cytoplasm)
   Genes: WP_004151219.1

14. Chlorobenzene Reductase
   H+ + Monochlorobenzene + NADH + O2 => 3-Chloro-cis-1,2-dihydroxycyclohexa-3,5-diene + NAD+  (cytoplasm)
   Genes: KPNIH23_RS20300

15. cis-3-Chloro-2-propene-1-ol:NAD+ oxidoreductase
   cis-3-Chloro-2-propene-1-ol + NAD+ <=> cis-3-Chloroallyl aldehyde + H+ + NADH  (cytoplasm)
   Genes: WP_002901714.1 or KPNIH23_RS19005 or WP_004173351.1 or KPNIH23_RS24660 or WP_004151585.1 or WP_004151427.1 or KPNIH23_RS15675 or WP_002901258.1 or KPNIH23_RS25315 or WP_002886990.1 or KPNIH23_RS25135 or KPNIH23_RS03580 or WP_002904422.1 or KPNIH23_RS04880 or WP_004151164.1 or WP_004173730.1

16. Cephalosporin-C acetylhdrolase
   Cephalosporin C + H2O <=> Acetate + Deacetylcephalosporin C + H+  (cytoplasm)
   Genes: WP_002883417.1

17. 9H-carbazole,NADH:oxygen oxidoreductase (2,3-hydroxylating)
   Carbazole + H+ + NADH + O2 => 2-Aminobiphenyl-2,3-diol + NAD+  (cytoplasm)
   Genes: KPNIH23_RS20300

18. Dibenzo-p-dioxin Reductase
   Dibenzo-p-dioxin + NADH + O2 => NAD+ + 2,2,3-Trihydroxydiphenylether  (cytoplasm)
   Genes: KPNIH23_RS20300

19. Malonyl-CoA:3,4-dichloroaniline N-malonyltransferase
   3,4-Dichloroaniline + Malonyl-CoA <=> N-(3,4-Dichlorophenyl)-malonamate + CoA  (cytoplasm)
   Genes: WP_002906551.1 or KPNIH23_RS17255

20. 1,4-Dichlorobenzene Reductase
   1,4-Dichlorobenzene + H+ + NADH + O2 => 3,6-Dichloro-cis-1,2-dihydroxycyclohexa-3,5-diene + NAD+  (cytoplasm)
   Genes: KPNIH23_RS20300

21. Dichloromethane chloride-lyase (chloride-hydrolysing)
   Dichloromethane + H2O <=> 2 Hydrochloric Acid + formaldehyde  (cytoplasm)
   Genes: WP_002883383.1 or KPNIH23_RS07065 or KPNIH23_RS21830

22. formaldehyde:NAD+ oxidoreductase (mycothiol-formylating)
   formaldehyde + Mycothiol + NAD+ <=> H+ + NADH + S-Formylmycothiol  (cytoplasm)
   Genes: WP_004172715.1 or KPNIH23_RS25660 or WP_002913227.1 or KPNIH23_RS04980 or WP_002905425.1

23. 5,6-dihydro-5-fluorouracil amidohydrolase
   5,6-Dihydro-5-fluorouracil + H2O <=> alpha-Fluoro-beta-ureidopropionic acid + H+  (cytoplasm)
   Genes: KPNIH23_RS00290 or KPNIH23_RS27195 or KPNIH23_RS02910 or KPNIH23_RS06120

24. Dibenzofuran Reductase
   Dibenzofuran + H+ + NADH + O2 => NAD+ + 2,2,3-Trihydroxybiphenyl  (cytoplasm)
   Genes: KPNIH23_RS20300

25. 5-deoxy-5-fluorocytidine aminohydrolase
   5-Deoxy-5-fluorocytidine + H2O + H+ <=> 5-Deoxy-5-fluorouridine + Ammonium  (cytoplasm)
   Genes: KPNIH23_RS13420

26. 2,5-Dioxopiperazine amidohydrolase
   2,5-Dioxopiperazine + H2O <=> Glycylglycine  (cytoplasm)
   Genes: WP_002904788.1

27. Ethylbenzene Reductase
   Ethylbenzene + H+ + NADH + O2 => cis-1,2-Dihydro-3-ethylcatechol + NAD+  (cytoplasm)
   Genes: KPNIH23_RS20300

28. Fluorobenzene Reductase: NADPH
   Fluorobenzene + H+ + NADH + O2 => 1-Fluorocyclohexadiene-cis,cis-1,2-diol + NAD+  (cytoplasm)
   Genes: KPNIH23_RS20300

29. Fluorobenzene Reductase: NADH
   Fluorobenzene + H+ + NADH + O2 => 4-Fluorocyclohexadiene-cis,cis-1,2-diol + NAD+  (cytoplasm)
   Genes: KPNIH23_RS20300

30. 4-formylbenzenesulfonate:NAD+ oxidoreductase
   4-Sulfobenzaldehyde + H2O + NAD+ <=> 4-Sulfobenzoate + 2 H+ + NADH  (cytoplasm)
   Genes: WP_004151217.1

31. ATP:5-fluorodeoxyuridine 5-phosphotransferase
   5-Fluorodeoxyuridine + ATP <=> 5-Fluorodeoxyuridine monophosphate + ADP  (cytoplasm)
   Genes: WP_002915158.1

32. fluorene,NADH:oxygen oxidoreductase
   Diphenylenemethane + H+ + NADH + O2 => Diphenylene carbinol + H2O + NAD+  (cytoplasm)
   Genes: KPNIH23_RS20300

33. ATP:5-fluorouridine 5-phosphotransferase
   5-Fluorouridine + ATP <=> 5-Fluorouridine monophosphate + ADP  (cytoplasm)
   Genes: KPNIH23_RS26075 or WP_004151082.1

34. 5-fluorouridine monophosphate:diphosphate phospho-alpha-D-ribosyl-transferase
   5-Fluorouracil + H+ + 5-Phospho-alpha-D-ribose 1-diphosphate <=> 5-Fluorouridine monophosphate + Diphosphate  (cytoplasm)
   Genes: WP_002913213.1 or KPNIH23_RS27590

35. ATP:guanidinoethyyl-methyl-phosphate phosphotransferase
   ATP + Guanidinoethyl methyl phosphate <=> ADP + H+ + N-Phosphoguanidinoethyl methyl phosphate  (cytoplasm)
   Genes: KPNIH23_RS14075

36. 4-Hydroxybenzoylformate carboxy-lyase
   4-Hydroxybenzoylformate + H+ <=> 4-Hydroxybenzaldehyde (iJN746) + CO2  (cytoplasm)
   Genes: KPNIH23_RS20310 or KPNIH23_RS14880

37. Trichloroethanol:NAD+ Oxidoreductase, EC 1.1.1.1
   Chloral Hydrate + H+ + NADH => Trichloroethanol + H2O + NAD+  (cytoplasm)
   Genes: WP_002901258.1 or KPNIH23_RS25315 or WP_002886990.1 or KPNIH23_RS25135 or KPNIH23_RS03580 or WP_002904422.1 or KPNIH23_RS04880 or WP_004151164.1 or WP_004173730.1 or WP_002901714.1 or KPNIH23_RS19005 or WP_004173351.1 or KPNIH23_RS24660 or WP_004151585.1 or WP_004151427.1 or KPNIH23_RS15675

38. 4-Hydroxymethylsalicylaldehyde: NAD+ Oxidoreductase
   2-Hydroxy-4-hydroxymethyl-benzaldehyde + H2O + NAD+ <=> 4-Hydroxymethylsalicylate + 2 H+ + NADH  (cytoplasm)
   Genes: KPNIH23_RS25660 or WP_004172715.1 or WP_002913227.1 or WP_002905425.1 or KPNIH23_RS04980

39. 1-Hydroxy-2-naphthaldehyde: NAD+ Oxidoreductase
   1-Hydroxy-2-naphthaldehyde + H2O + NAD+ <=> 1-Hydroxy-2-naphthoate + 2 H+ + NADH  (cytoplasm)
   Genes: WP_002905425.1 or KPNIH23_RS04980 or WP_002913227.1 or WP_004172715.1 or KPNIH23_RS25660

40. 2-hydroxy-6-oxocyclohexane-1-carbonyl-CoA hydrolase (decyclizing)
   6-Oxo-2-hydroxycyclohexane-1-carboxyl-CoA + H2O <=> 3-Hydroxypimelyl-CoA + H+  (cytoplasm)
   Genes: KPNIH23_RS27055 or WP_004151123.1

41. 6-oxocyclohex-1-ene-1-carbonyl-CoA hydrolase (decyclizing)
   6-Ketoxycyclohex-1-ene-1-carboxyl-CoA + 2 H2O <=> 3-Hydroxypimelyl-CoA + H+  (cytoplasm)
   Genes: KPNIH23_RS26190

42. 4-hydroxy-5-phenyltetrahydro-1,3-oxazin-2-one:NAD+ oxidoreductase
   4-Hydroxy-5-phenyltetrahydro-1,3-oxazin-2-one + NAD+ <=> 5-Phenyl-1,3-oxazinane-2,4-dione + H+ + NADH  (cytoplasm)
   Genes: KPNIH23_RS04880 or WP_002904422.1 or WP_004151164.1 or WP_004173730.1 or KPNIH23_RS25315 or WP_002901258.1 or KPNIH23_RS03580 or WP_002886990.1 or KPNIH23_RS25135 or KPNIH23_RS15675 or WP_004151427.1 or WP_004173351.1 or KPNIH23_RS24660 or WP_004151585.1 or WP_002901714.1 or KPNIH23_RS19005

43. 3-Isopropylbut-3-enoyl-CoA thioesterase
   3-Isopropylbut-3-enoyl-CoA + H2O <=> 3-Isopropylbut-3-enoic acid + CoA + 2 H+  (cytoplasm)
   Genes: KPNIH23_RS27055 or WP_004151123.1

44. 4-isopropylbenzoate:oxygen 2,3-oxidoreductase
   H+ + NADH + O2 + p-Cumate => cis-2,3-Dihydroxy-2,3-dihydro-p-cumate + NAD+  (cytoplasm)
   Genes: KPNIH23_RS20300

45. 4-Isopropenyl-2-oxy-cyclohexanecarboxyl-CoA Hydrolase
   4-Isopropenyl-2-ketocyclohexane-1-carboxyl-CoA + H2O <=> 3-Isopropenylpimelyl-CoA + H+  (cytoplasm)
   Genes: KPNIH23_RS26190

46. 2-Ketocyclohexane-1-carboxyl-CoA Hydrolase
   2-Oxocyclohexane-1-carbonyl-CoA + H2O <=> 2 H+ + Pimeloyl-CoA  (cytoplasm)
   Genes: WP_004151123.1 or KPNIH23_RS27055

47. ATP:5-methyldeoxycytidine-5-phosphate phosphotransferase
   ATP + Deoxy-5-methylcytidylate <=> 5-Methyldeoxycytidine diphosphate + ADP  (cytoplasm)
   Genes: WP_002889306.1

48. 3-Methylsalicylaldehyde: NAD+ Oxidoreductase
   H2O + 2-Hydroxy-3-methylbenzaldehyde + NAD+ <=> 3-Methylsalicylate + 2 H+ + NADH  (cytoplasm)
   Genes: KPNIH23_RS25660 or WP_004172715.1 or WP_002913227.1 or WP_002905425.1 or KPNIH23_RS04980

49. narbomycin,reduced ferredoxin:oxygen oxidoreductase (pikromycin-forming)
   H+ + NADPH + Narbomycin + O2 => H2O + NADP+ + Pikromycin  (cytoplasm)
   Genes: WP_004151384.1

50. 1-Naphthaldehyde: NAD+ Oxidoreductase
   1-Naphthaldehyde + H2O + NAD+ <=> alpha-Naphthoic acid + 2 H+ + NADH  (cytoplasm)
   Genes: WP_002905425.1 or KPNIH23_RS04980 or WP_002913227.1 or WP_004172715.1 or KPNIH23_RS25660

51. 1-Naphthoate Reductase
   alpha-Naphthoic acid + H+ + NADH + O2 => cis-1,2-Dihydroxy-1,2-dihydro-8-carboxynaphthalene + NAD+  (cytoplasm)
   Genes: KPNIH23_RS20300

52. 2-Naphthaldehyde: NAD+ Oxidoreductase
   2-Naphthaldehyde + H2O + NAD+ <=> beta-Naphthoic acid + 2 H+ + NADH  (cytoplasm)
   Genes: WP_002905425.1 or KPNIH23_RS04980 or WP_002913227.1 or WP_004172715.1 or KPNIH23_RS25660

53. 6-Oxo-2-hydroxy-7-(4-chlorophenyl)-3,8,8-trichloroocta-2E,4E,7E-trienoate hydrolase
   6-Oxo-2-hydroxy-7-(4-chlorophenyl)-3,8,8-trichloroocta-2E,4E,7E- trienoate + H2O <=> 2-(4-Chlorophenyl)-3,3-dichloropropenoate + H+ + 2-Hydroxy-3-chloropenta-2,4-dienoate  (cytoplasm)
   Genes: KPNIH23_RS26190

54. o-Toluate Reductase
   2-Methylbenzoic acid + H+ + NADH + O2 => 1,2-Dihydroxy-6-methylcyclohexa-3,5-dienecarboxylate + NAD+  (cytoplasm)
   Genes: KPNIH23_RS20300

55. Penicillin hydrolase
   H2O + Penicillin <=> H+ + Penicilloic acid  (cytoplasm)
   Genes: KPNIH23_RS06120 or KPNIH23_RS02910 or KPNIH23_RS27195 or KPNIH23_RS00290

56. Penicillin G Hydrolase
   H2O + Penicillin G => Benzylpenicilloic acid + H+  (cytoplasm)
   Genes: KPNIH23_RS02910 or KPNIH23_RS06120 or KPNIH23_RS00290 or KPNIH23_RS27195

57. Paraoxon Hydrolase
   H2O + Paraoxon <=> 4-nitrophenolate + Diethylphosphoric acid + H+  (cytoplasm)
   Genes: WP_002923203.1 or KPNIH23_RS03745

58. Parathion Hydrolase
   H2O + Parathion <=> 4-nitrophenolate + Diethylthiophosphoric acid + H+  (cytoplasm)
   Genes: KPNIH23_RS03745 or WP_002923203.1

59. 2-phenyl-1,3-propanediol monocarbamate:NAD+ oxidoreductase
   2-Phenyl-1,3-propanediol monocarbamate + NAD+ <=> 3-Carbamoyl-2-phenylpropionaldehyde + H+ + NADH  (cytoplasm)
   Genes: KPNIH23_RS03580 or KPNIH23_RS25135 or WP_002886990.1 or KPNIH23_RS25315 or WP_002901258.1 or WP_004173730.1 or WP_004151164.1 or KPNIH23_RS04880 or WP_002904422.1 or WP_004151585.1 or WP_004173351.1 or KPNIH23_RS24660 or KPNIH23_RS19005 or WP_002901714.1 or KPNIH23_RS15675 or WP_004151427.1

60. Styrene-oxide isomerase
   Styrene oxide <=> phenylacetaldehyde  (cytoplasm)
   Genes: WP_002915711.1

61. Styrene Reductase
   H+ + NADH + O2 + Styrene => NAD+ + Styrene cis-glycol  (cytoplasm)
   Genes: KPNIH23_RS20300

62. 1,2,4-Trichlorobenzene Reductase
   H+ + NADH + O2 + Trichlorobenzene A => NAD+ + 3,4,6-Trichloro-cis-1,2-dihydroxycyclohexa-3,5-diene  (cytoplasm)
   Genes: KPNIH23_RS20300

63. trans-3-Chloro-2-propene-1-ol:NAD+ oxidoreductase
   NAD+ + trans-3-Chloro-2-propene-1-ol <=> H+ + NADH + trans-3-Chloroallyl aldehyde  (cytoplasm)
   Genes: KPNIH23_RS03580 or WP_002886990.1 or KPNIH23_RS25135 or KPNIH23_RS25315 or WP_002901258.1 or WP_004151164.1 or WP_004173730.1 or KPNIH23_RS04880 or WP_002904422.1 or KPNIH23_RS24660 or WP_004173351.1 or WP_004151585.1 or WP_002901714.1 or KPNIH23_RS19005 or KPNIH23_RS15675 or WP_004151427.1

64. toluene, ferredoxin:oxygen oxidoreductase
   Hydroxymethylbenzene|Phenylcarbinol|Phenylmethanol|Benzenemethanol|alpha-Hydroxytoluene|Benzyl alcohol + Oxidized ferredoxin + H2O <=> Reduced ferredoxin + O2 + Toluene  (cytoplasm)
   Genes: WP_004151219.1

65. 6-thioinosine 5-monophosphate:NAD+ oxidoreductase
   6-Thioinosine 5-monophosphate + H2O + NAD+ <=> 6-Thioxanthine 5-monophosphate + H+ + NADH  (cytoplasm)
   Genes: WP_004151980.1

66. toluene-4-sulfonate,NADH:oxygen oxidoreductase (3,4-hydroxylating, sulfite-forming)
   NADH + O2 + Toluene-4-sulfonate => 4-Methylcatechol + NAD+ + Sulfite  (cytoplasm)
   Genes: KPNIH23_RS20300

67. Toluate Reductase
   H+ + NADPH + O2 + Toluate => cis-1,2-Dihydroxy-4-methylcyclohexa-3,5-diene-1-carboxylate + NADP+  (cytoplasm)
   Genes: KPNIH23_RS20300

68. ATP:viomycin O-phosphotransferase
   ATP + Viomycin <=> ADP + H+ + O-Phosphoviomycin  (cytoplasm)
   Genes: KPNIH23_RS18590 or WP_002884819.1

Genes: WP_004151219.1, WP_004151427.1, KPNIH23_RS15675, WP_002901714.1, KPNIH23_RS19005, WP_004173351.1, KPNIH23_RS24660, WP_004151585.1, WP_004151164.1, WP_004173730.1, WP_002904422.1, KPNIH23_RS04880, WP_002886990.1, KPNIH23_RS25135, KPNIH23_RS03580, WP_002901258.1, KPNIH23_RS25315, WP_002913227.1, WP_004172715.1, KPNIH23_RS25660, WP_002905425.1, KPNIH23_RS04980, WP_004152217.1, KPNIH23_RS20795, WP_002914076.1, KPNIH23_RS20300, WP_002883417.1, WP_002906551.1, KPNIH23_RS17255, WP_002883383.1, KPNIH23_RS07065, KPNIH23_RS21830, KPNIH23_RS00290, KPNIH23_RS27195, KPNIH23_RS02910, KPNIH23_RS06120, KPNIH23_RS13420, WP_002904788.1, WP_004151217.1, WP_002915158.1, WP_004149616.1, KPNIH23_RS26075, WP_004151082.1, WP_002913213.1, KPNIH23_RS27590, KPNIH23_RS14075, KPNIH23_RS20310, KPNIH23_RS14880, KPNIH23_RS24725, WP_004151836.1, KPNIH23_RS26190, KPNIH23_RS27055, WP_004151123.1, WP_002889306.1, WP_004151384.1, WP_002923203.1, KPNIH23_RS03745, WP_002915711.1, WP_004151980.1, KPNIH23_RS18590, WP_002884819.1

Subsystem: Xenobiotics metabolism